One subsystem of 2702.147 (emmamglass/Gardnerella_Pangenome), a genome-scale metabolic model of Gardnerella vaginalis: 6 reactions and 9 genes.
The model file names no subsystems; reactions are grouped by the subsystem or pathway that their identifiers have in BiGG, VMH, KEGG or MetaCyc, so a group may be only a fragment of its pathway.
Gene identifiers with a prefix, such as gva:HMPREF0424_0678, appear to be sequence matches in KEGG and can belong to other species.

- Glycerol-3-phosphate + H2O → Glycerol + Phosphate in the cytosol. Sn-Glycerol-3-Phosphate Phosphohydrolase (EC 3.1.3.21), encoded by gva:HMPREF0424_0678 or gom:D7316_01316.
- Diglucosyl-diacylglycerol + Phosphatidylglycerol ⇌ Glycerophosphoglycoglycerolipid + 1,2-Diacyl-sn-glycerol in the cytosol. Phosphatidylglycerol:Membrane-Derived-Oligosaccharide-D-Glucose Glycerophosphotransferase (EC 2.7.8.20), encoded by ctc:CTC_01943.
- 1,2-Diacyl-sn-glycerol + UDP-glucose ⇌ Glcbeta1->3acyl2Gro + UDP in the cytosol. UDPglucose:1,2-diacylglycerol 3-D-glucosyltransferase (EC 2.4.1.157, 2.4.1.336), encoded by gva:HMPREF0424_1138.
- ATP + 1,2-Diacyl-sn-glycerol ⇌ ADP + H+ + 1,2-diacyl-sn-glycerol 3-phosphate in the cytosol. ATP:1,2-diacylglycerol 3-phosphotransferase (EC 2.7.1.107), encoded by apr:Apre_0330 or bado:BBMN23_0398.
- 1,2-diacyl-sn-glycerol 3-phosphate + CoA + 2 H+ ⇌ 1-Acyl-sn-glycerol 3-phosphate + Acyl-CoA in the cytosol. Acyl-Coa:1-Acyl-Sn-Glycerol-3-Phosphate 2-O-Acyltransferase (EC 2.3.1.51), encoded by gva:HMPREF0424_0688 or aey:CDG81_06980.
- Triglyceride + CoA ⇌ 1,2-Diacyl-sn-glycerol + Acyl-CoA in the cytosol. Acyl-Coa:1,2-Diacyl-Sn-Glycerol O-Acyltransferase (EC 2.3.1.20), encoded by ccn:H924_12100.

Subsystem: Glycerolipid metabolism